Sulfur metabolism in Escherichia coli DEC15C
Subsystem of AGORA2 Escherichia coli DEC15C, a genome-scale metabolic model of Escherichia coli DEC15C, version 2.01. It holds 13 reactions and 21 genes.

reaction | equation | compartment | EC | gene rule | PMID
ACOASL: S-Alkyl-L-cysteine S-oxide alkyl-sulfenate-lyase | S-Alkyl-L-cysteine S-oxide <=> 2-aminoacrylic acid + Alkyl sulfenate | cytosol | - | BE64_RS08180 or WP_000763931.1 | -
APSRmq: Adenosine phosphosulfate reductase (Menaquinol) | Menaquinol 8 + Phosphoadenosine phosphosulfate => 2 H+ + Menaquinone 8 + adenosine 3,5-bismonophosphate(4-) + Sulfite | cytosol | 1.8.4.8 | 868208.3.3116_12.peg | -
SULRi: sulfite reductase (NADPH2) | 5 H+ + 3 NADPH + Sulfite => 3 H2O + Hydrogen sulfide + 3 NADP+ | cytosol | 1.8.1.2 | 868208.3.3117_14.peg or 868208.3.3118_15.peg | -
TSULST: Thiosulfate thiol sulfurtransferase | 2 Reduced glutathione + thiosulfate(2-) <=> Oxidized glutathione + Hydrogen sulfide + Sulfite | cytosol | - | WP_000144566.1 | -
THSFST: Thiosulfate Sulfurtransferase | hydrogen cyanide + thiosulfate(2-) <=> H+ + Sulfite + thiocyanate | cytosol | 2.8.1.1 | BE64_RS06225 | -
H2O2OR: thiol-containing-reductant:hydroperoxide oxidoreductase | 2 Aryl thiol + Hydroperoxide <=> H2O + alcohol + Oxidized thiol-containing reductant (R-S-S-R) | cytosol | - | WP_001068682.1 | -
MPTGPH: S-Methyl-3-phospho-1-thio-D-glycerate phosphohydrolase | H2O + S-Methyl-3-phospho-1-thio-D-glycerate <=> H+ + S-Methyl-1-thio-D-glycerate + phosphate | cytosol | - | BE64_RS06430 or WP_000032689.1 | -
SACALDACT: Sulfoacetaldehyde acetyltransferase | phosphate + Sulfoacetaldehyde => Acetyl phosphate + H+ + Sulfite | cytosol | 2.3.3.15 | WP_001285908.1 or BE64_RS22810 | -
SADT2: Sulfate adenyltransferase | ATP + GTP + H2O + sulfate => 5-adenylyl sulfate(2-) + GDP + phosphate + Diphosphate | cytosol | 2.7.7.4 | (WP_000372392.1 or BE64_RS09510) and BE64_RS09515 | -
TAUDO: Taurine dioxygenase | 2-Oxoglutarate + O2 + Taurine => Aminoacetaldehyde + CO2 + H+ + Sulfite + Succinate | cytosol | 1.14.11.17 | BE64_RS22650 | -
TFMO2: FMN-dependent monooxygenase taurine | Reduced FMN + O2 + Taurine => Aminoacetaldehyde + FMN + H2O + H+ + Sulfite | cytosol | - | BE64_RS19800 or WP_000055996.1 | -
PAAMOR: AMP,sulfite:thioredoxin-disulfide oxidoreductase(adenosine-5-phosphosulfate-forming) | H2O + Phosphoadenosine phosphosulfate + Reduced thioredoxin => AMP + 2 H+ + phosphate + Sulfite + Oxidized thioredoxin | cytosol | 1.8.4.10 | BE64_RS09460 and unknown gene | -
TRDRr: Thioredoxin reductase (EC 1.8.1.9) | H+ + NADPH + Oxidized thioredoxin <=> NADP+ + Reduced thioredoxin | cytosol | 1.8.1.9 | WP_000537418.1 or BE64_RS20030 | -

Genes: BE64_RS08180, WP_000763931.1, 868208.3.3116_12.peg, WP_001068682.1, BE64_RS06430, WP_000032689.1, BE64_RS09460, WP_001285908.1, BE64_RS22810, WP_000372392.1, BE64_RS09510, BE64_RS09515, 868208.3.3117_14.peg, 868208.3.3118_15.peg, BE64_RS22650, BE64_RS19800, WP_000055996.1, BE64_RS06225, WP_000537418.1, BE64_RS20030, WP_000144566.1